One subsystem of 1502.338 (emmamglass/PATHGENN), a genome-scale metabolic model of Clostridium perfringens: 20 reactions and 2 genes.
The model file names no subsystems; reactions are grouped by the subsystem or pathway that their identifiers have in BiGG, VMH, KEGG or MetaCyc, so a group may be only a fragment of its pathway.
Gene identifiers with a prefix, such as ppy:PPE_00921, appear to be sequence matches in KEGG and can belong to other species.

reaction | equation | compartment | EC | gene rule | PMID
1,2-Dihydronaphthalene-1,2-diol dehydrogenase | 1,2-Dihydronaphthalene-1,2-diol + NADP => 1,2-Naphthalenediol + NADPH + H+ | cytosol | 1.3.1.20 | ppy:PPE_00921 | -
glutathione-S-transferase | 2,3-Epoxyaflatoxin B1 + GSH <=> Aflatoxin B1exo-8,9-epoxide-GSH | cytosol | 2.5.1.18 | abs:AZOBR_p1130155 | -
1,1-Dichloroethylene-Epoxide:Glutathione S-(Chloroepoxyethyl)Transferase [2-(S-Glutathionyl)Acetyl-Chloride-Forming] | 2,2-Dichlorooxirane + GSH <=> 2-(S-Glutathionyl)acetyl chloride + H+ + Cl- | cytosol | 2.5.1.18 | abs:AZOBR_p1130155 | -
Trichloroethene:Glutathione S-(1,2-Dichlorovinyl)Transferase | TCE + GSH <=> DCVG + H+ + Cl- | cytosol | 2.5.1.18 | abs:AZOBR_p1130155 | -
2-(S-Glutathionyl)Acetyl-Chloride:Glutathione 2-(S-Glutathionyl)Acetyltransferase | GSH + 2-(S-Glutathionyl)acetyl chloride <=> 2-(S-Glutathionyl)acetyl glutathione + H+ + Cl- | cytosol | 2.5.1.18 | abs:AZOBR_p1130155 | -
Chloroacetyl-Chloride:Glutathione S-Chloroacetyltransferase | Chloroacetyl chloride + GSH <=> S-(2-Chloroacetyl)glutathione + H+ + Cl- | cytosol | 2.5.1.18 | abs:AZOBR_p1130155 | -
1-Nitro-5-Hydroxy-6-Glutathionyl-5,6-Dihydronaphthalene Glutathione-Lyase (Epoxide-Forming) | 1-Nitronaphthalene-5,6-oxide + GSH <=> 1-Nitro-5-hydroxy-6-glutathionyl-5,6-dihydronaphthalene | cytosol | 2.5.1.18 | abs:AZOBR_p1130155 | -
1-Nitro-7-Hydroxy-8-Glutathionyl-7,8-Dihydronaphthalene Glutathione-Lyase (Epoxide-Forming) | 1-Nitronaphthalene-7,8-oxide + GSH <=> 1-Nitro-7-hydroxy-8-glutathionyl-7,8-dihydronaphthalene | cytosol | 2.5.1.18 | abs:AZOBR_p1130155 | -
2,3-Dihydro-2-S-Glutathionyl-3-Hydroxy Bromobenzene Glutathione-Lyase (Epoxide-Forming) | Bromobenzene-2,3-oxide + GSH <=> 2,3-Dihydro-2-S-glutathionyl-3-hydroxy bromobenzene | cytosol | 2.5.1.18 | abs:AZOBR_p1130155 | -
7,8-dihydro-7-hydroxy-8-S-glutathionyl-benzo[a]pyrene hydrolase | Benzo[a]pyrene-cis-7,8-dihydrodiol + GSH <=> 7,8-Dihydro-7-hydroxy-8-S-glutathionyl-benzo[a]pyrene + H2O | cytosol | 2.5.1.18 | abs:AZOBR_p1130155 | -
(1S)-Hydroxy-(2S)-Glutathionyl-1,2-Dihydronaphthalene Glutathione-Lyase (Epoxide-Forming) | (1S,2R)-Naphthalene epoxide + GSH <=> (1S)-Hydroxy-(2S)-glutathionyl-1,2-dihydronaphthalene | cytosol | 2.5.1.18 | abs:AZOBR_p1130155 | -
S-(2,2-Dichloro-1-Hydroxy)Ethyl-Glutathione 2,2-Dichloroacetaldehyde-Lyase (Glutathione-Forming) | 2,2-Dichloroacetaldehyde + GSH <=> S-(2,2-Dichloro-1-hydroxy)ethyl glutathione | cytosol | 2.5.1.18 | abs:AZOBR_p1130155 | -
4,5-Dihydro-4-Hydroxy-5-S-Glutathionyl-Benzo[A]Pyrene Glutathione-Lyase (Epoxide-Forming) | Benzo[a]pyrene-4,5-oxide + GSH <=> 4,5-Dihydro-4-hydroxy-5-S-glutathionyl-benzo[a]pyrene | cytosol | 2.5.1.18 | abs:AZOBR_p1130155 | -
2-Bromoacetaldehyde:Glutathione S-(Formylmethyl)Transferase | 2-Bromoacetaldehyde + GSH <=> HBr + S-(Formylmethyl)glutathione + H+ | cytosol | 2.5.1.18 | abs:AZOBR_p1130155 | -
1,2-Dibromoethane:Glutathione Ethylenetransferase | 1,2-Dibromoethane + GSH <=> Glutathione episulfonium ion + H+ + 2 HBr | cytosol | 2.5.1.18 | abs:AZOBR_p1130155 | -
(1R)-Glutathionyl-(2R)-Hydroxy-1,2-Dihydronaphthalene Glutathione-Lyase (Epoxide-Forming) | GSH + (1S,2R)-Naphthalene epoxide <=> (1R)-Glutathionyl-(2R)-hydroxy-1,2-dihydronaphthalene | cytosol | 2.5.1.18 | abs:AZOBR_p1130155 | -
3,4-Dihydro-3-Hydroxy-4-S-Glutathionyl Bromobenzene Glutathione-Lyase (Epoxide-Forming) | Bromobenzene-3,4-oxide + GSH <=> 3,4-Dihydro-3-hydroxy-4-S-glutathionyl bromobenzene | cytosol | 2.5.1.18 | abs:AZOBR_p1130155 | -
1-Nitro-5-Glutathionyl-6-Hydroxy-5,6-Dihydronaphthalene Glutathione-Lyase (Epoxide-Forming) | GSH + 1-Nitronaphthalene-5,6-oxide <=> 1-Nitro-5-glutathionyl-6-hydroxy-5,6-dihydronaphthalene | cytosol | 2.5.1.18 | abs:AZOBR_p1130155 | -
(1R)-Hydroxy-(2R)-Glutathionyl-1,2-Dihydronaphthalene Glutathione-Lyase (Epoxide-Forming) | (1R,2S)-Naphthalene epoxide + GSH <=> (1R)-Hydroxy-(2R)-glutathionyl-1,2-dihydronaphthalene | cytosol | 2.5.1.18 | abs:AZOBR_p1130155 | -
1-Nitro-7-Glutathionyl-8-Hydroxy-7,8-Dihydronaphthalene Glutathione-Lyase (Epoxide-Forming) | GSH + 1-Nitronaphthalene-7,8-oxide <=> 1-Nitro-7-glutathionyl-8-hydroxy-7,8-dihydronaphthalene | cytosol | 2.5.1.18 | abs:AZOBR_p1130155 | -

Genes: ppy:PPE_00921, abs:AZOBR_p1130155

Subsystem: Metabolism of xenobiotics by cytochrome P450